Model Exported from COBRA Toolbox (emilpaulitz/PCM): Pyruvate metabolism
Organism: an organism or community that the file does not name
24 reactions and 14 genes.

- 2 Pyruvate + H+, proton → 2-Acetolactate + CO2, carbon dioxide in the chloroplast. pyruvate:pyruvate acetaldehydetransferase (decarboxylating); (EC 2.2.1.6), encoded by ATTul_0_3G43760.
- H2O, water + Adenosine 5-triphosphate + Pyruvate → Adenosine 5-monophosphate + Orthophosphate + Phosphoenolpyruvate + 2 H+, proton in the chloroplast. ATP:pyruvate,water phosphotransferase, no gene assigned. Evidence and GPR from Uniprot or BRENDA
- Phosphoenolpyruvate + 2 H+, proton + NDP → Pyruvate + Nucleoside triphosphate in the chloroplast. NTP:pyruvate O2-phosphotransferase (EC 2.7.1.40), encoded by ATTul_0_1G39020 and ATTul_0_3G32060.
- Adenosine 5-triphosphate + Pyruvate + Bicarbonate → Adenosine 5-diphosphate + Orthophosphate + Oxaloacetate + H+, proton in the chloroplast. pyruvate:carbon-dioxide ligase (ADP-forming), no gene assigned. Evidence and GPR from Uniprot or BRENDA
- NADPH + Oxaloacetate + H+, proton → NADP+ + Malate in the chloroplast. (S)-malate:NADP+ oxidoreductase (reversible) (EC 1.1.1.82), encoded by ATTul_0_5G56680.
- NADP+ + Malate → NADPH + Oxaloacetate + H+, proton in the chloroplast. (S)-malate:NADP+ oxidoreductase (EC 1.1.1.82), encoded by ATTul_0_5G56680.
- NADH + Pyruvate + 2 H+, proton → (S)-Lactate + NAD+ in the chloroplast. (S)-lactate:NAD+ oxidoreductase (reversible), no gene assigned. Evidence and GPR from Uniprot or BRENDA
- (S)-Lactate + NAD+ → NADH + Pyruvate + 2 H+, proton in the chloroplast. (S)-lactate:NAD+ oxidoreductase, no gene assigned. Evidence and GPR from Uniprot or BRENDA
- Glutathione + 2 H+, proton + (R)-Lactate → H2O, water + (R)-S-Lactoylglutathione in the chloroplast. (R)-S-Lactoylglutathione hydrolase (reversible), encoded by ATTul_0_1G15000.
- H2O, water + [FA0705] CoA 2:0 [Acetyl coenzyme A] + 3-Methyl-2-oxobutanoate → H+, proton + alpha-Isopropylmalate + CoA in the chloroplast. acetyl-CoA:3-methyl-2-oxobutanoate C-acetyltransferase (thioester-hydrolysing, carboxymethyl-forming); (EC 2.3.3.13), encoded by ATTul_0_1G27210.
- Glutathione + 2 H+, proton + (R)-Lactate → H2O, water + (R)-S-Lactoylglutathione in the chloroplast. (R)-S-Lactoylglutathione hydrolase (reversible), encoded by ATTul_0_2G30400.
- H2O, water + [FA0705] CoA 2:0 [Acetyl coenzyme A] + 3-Methyl-2-oxobutanoate → H+, proton + alpha-Isopropylmalate + CoA in the chloroplast. acetyl-CoA:3-methyl-2-oxobutanoate C-acetyltransferase (thioester-hydrolysing, carboxymethyl-forming); (EC 2.3.3.13), encoded by ATTul_0_1G66550.
- Phosphoenolpyruvate + 2 H+, proton + NDP → Pyruvate + Nucleoside triphosphate in the chloroplast. NTP:pyruvate O2-phosphotransferase (EC 2.7.1.40), encoded by ATTul_0_3G32060 and ATTul_0_5G51470.
- Glutathione + H+, proton + Methylglyoxal → (R)-S-Lactoylglutathione in the chloroplast. (R)-S-Lactoylglutathione methylglyoxal-lyase (isomerizing) (reversible), encoded by ATTul_0_1G60110.
- H2O, water + (R)-S-Lactoylglutathione → Glutathione + 2 H+, proton + (R)-Lactate in the chloroplast. (R)-S-Lactoylglutathione hydrolase, encoded by ATTul_0_1G15000.
- H2O, water + (R)-S-Lactoylglutathione → Glutathione + 2 H+, proton + (R)-Lactate in the chloroplast. (R)-S-Lactoylglutathione hydrolase, encoded by ATTul_0_2G30400.
- (R)-S-Lactoylglutathione → Glutathione + H+, proton + Methylglyoxal in the chloroplast. (R)-S-Lactoylglutathione methylglyoxal-lyase (isomerizing), encoded by ATTul_0_1G60110.
- H2O, water + [FA0705] CoA 2:0 [Acetyl coenzyme A] + 3-Methyl-2-oxobutanoate → H+, proton + alpha-Isopropylmalate + CoA in the chloroplast. acetyl-CoA:3-methyl-2-oxobutanoate C-acetyltransferase (thioester-hydrolysing, carboxymethyl-forming); (EC 2.3.3.13), encoded by ATTul_0_5G29640.
- 2-(alpha-Hydroxyethyl)thiamine diphosphate + Enzyme N6-(lipoyl)lysine → ThPP, Thiamine pyrophosphate + (R)-N6-(S8-acetyldihydrolipoyl)-L-lysine residue in the chloroplast. 2-(alpha-Hydroxyethyl)thiamine diphosphate:lipoamide (EC 1.2.4.1), encoded by ATTul_0_1G10090.
- ThPP, Thiamine pyrophosphate + (R)-N6-(S8-acetyldihydrolipoyl)-L-lysine residue → 2-(alpha-Hydroxyethyl)thiamine diphosphate + Enzyme N6-(lipoyl)lysine in the chloroplast. (reversible) (EC 1.2.4.1), encoded by ATTul_0_1G10090.
- 2-(alpha-Hydroxyethyl)thiamine diphosphate + Enzyme N6-(lipoyl)lysine → ThPP, Thiamine pyrophosphate + (R)-N6-(S8-acetyldihydrolipoyl)-L-lysine residue in the chloroplast. 2-(alpha-Hydroxyethyl)thiamine diphosphate:lipoamide (EC 1.2.4.1), encoded by ATTul_0_1G36970.
- ThPP, Thiamine pyrophosphate + (R)-N6-(S8-acetyldihydrolipoyl)-L-lysine residue → 2-(alpha-Hydroxyethyl)thiamine diphosphate + Enzyme N6-(lipoyl)lysine in the chloroplast. (reversible) (EC 1.2.4.1), encoded by ATTul_0_1G36970.
- 2-(alpha-Hydroxyethyl)thiamine diphosphate + Enzyme N6-(lipoyl)lysine → ThPP, Thiamine pyrophosphate + (R)-N6-(S8-acetyldihydrolipoyl)-L-lysine residue in the chloroplast. 2-(alpha-Hydroxyethyl)thiamine diphosphate:lipoamide (EC 1.2.4.1), encoded by ATTul_0_2G33590.
- ThPP, Thiamine pyrophosphate + (R)-N6-(S8-acetyldihydrolipoyl)-L-lysine residue → 2-(alpha-Hydroxyethyl)thiamine diphosphate + Enzyme N6-(lipoyl)lysine in the chloroplast. (reversible) (EC 1.2.4.1), encoded by ATTul_0_2G33590.

Genes: ATTul_0_3G43760, ATTul_0_5G56680, ATTul_0_1G27210, ATTul_0_1G66550, ATTul_0_5G29640, ATTul_0_1G15000, ATTul_0_2G30400, ATTul_0_1G39020, ATTul_0_3G32060, ATTul_0_5G51470, ATTul_0_1G60110, ATTul_0_1G10090, ATTul_0_1G36970, ATTul_0_2G33590